Organism: Mus musculus
Category: Metabolic
Propagated by homology from PW017284

Steps:
1. NADH + Dihydroxyacetone phosphate + Hydrogen Ion => NAD + Glycerol 3-phosphate; catalysed by Glycerol-3-phosphate dehydrogenase [NAD(+)], cytoplasmic (Gpd1)
2. Tetradecanoyl-CoA + Glycerol 3-phosphate => Coenzyme A + LPA(14:0/0:0); catalysed by Glycerol-3-phosphate acyltransferase 1, mitochondrial (Gpam)
3. Transport: LPA(14:0/0:0) [Mitochondrial Outer Membrane] => LPA(14:0/0:0) [Endoplasmic Reticulum Membrane]
4. LPA(14:0/0:0) + Myristoleoyl-CoA => Coenzyme A + PA(14:0/14:1(9Z)); catalysed by 1-acyl-sn-glycerol-3-phosphate acyltransferase beta (Agpat2)
5. PA(14:0/14:1(9Z)) + Water => DG(14:0/14:1(9Z)/0:0) + Phosphate; catalysed by Phosphatidate phosphatase LPIN1 (Lpin1)
6. Docosahexaenoyl-CoA + DG(14:0/14:1(9Z)/0:0) => Coenzyme A + TG(14:0/14:1(9Z)/22:6(4Z,7Z,10Z,13Z,16Z,19Z)); catalysed by Diacylglycerol O-acyltransferase 1 (Dgat1)

Linked pathways:
Glycolysis via Dihydroxyacetone phosphate

Proteins:
Diacylglycerol O-acyltransferase 1 (Dgat1, Q9Z2A7); Glycerol-3-phosphate acyltransferase 1, mitochondrial (Gpam, Q61586); Phosphatidate phosphatase LPIN1 (Lpin1, Q91ZP3); 1-acyl-sn-glycerol-3-phosphate acyltransferase beta (Agpat2, Q8K3K7); Glycerol-3-phosphate dehydrogenase [NAD(+)], cytoplasmic (Gpd1, P13707)

Metabolites:
Coenzyme A; DG(14:0/14:1(9Z)/0:0); Dihydroxyacetone phosphate; Docosahexaenoyl-CoA; Glycerol 3-phosphate; Hydrogen Ion; LPA(14:0/0:0); Myristoleoyl-CoA; NAD; NADH; PA(14:0/14:1(9Z)); Phosphate; TG(14:0/14:1(9Z)/22:6(4Z,7Z,10Z,13Z,16Z,19Z)); Tetradecanoyl-CoA; Water

Description:
A triglyceride (TG, triacylglycerol, TAG, or triacylglyceride) is an ester derived from glycerol and three fatty acids. Triglycerides are the main constituents of body fat in humans and other animals, as well as vegetable fat. They are also present in the blood to enable the bidirectional transference of adipose fat and blood glucose from the liver, and are a major component of human skin oils (Wikipedia). De novo biosynthesis of triglycerides is also known as the phosphatidic acid pathway, and it is mainly associated with the liver and adipose tissue. All membrane-localized enzymes are coloured dark green in the image. First, dihydroxyacetone phosphate (or glycerone phosphate) from glycolysis is used by the cytosolic enzyme glycerol-3-phosphate dehydrogenase [NAD(+)] to synthesize sn-glycerol 3-phosphate. Second, the mitochondrial outer membrane enzyme glycerol-3-phosphate acyltransferase esterifies an acyl-group to the sn-1 position of sn-glycerol 3-phosphate to form 1-acyl-sn-glycerol 3-phosphate (lysophosphatidic acid or LPA). The next three steps are localized to the endoplasmic reticulum membrane. The enzyme 1-acyl-sn-glycerol-3-phosphate acyltransferase converts LPA into phosphatidic acid (1,2-diacyl-sn-glycerol 3-phosphate) by esterifying an acyl-group to the sn-2 position of the glycerol backbone. Next, magnesium-dependent phosphatidate phosphatase catalyzes the conversion of phosphatidic acid into diacylglycerol. Last, the enzyme diacylglycerol O-acyltransferase synthesizes triacylglycerol from diacylglycerol and a fatty acyl-CoA.

References:
PMID 8944226

Pathway: De Novo Triacylglycerol Biosynthesis TG(14:0/14:1(9Z)/22:6(4Z,7Z,10Z,13Z,16Z,19Z)) (SMP0063954, PW064964)